28189.7 (emmamglass/Bacterial_Pathogens_GENRE_Database): Selenocompound metabolism
Organism: Capnocytophaga cynodegmi
7 reactions and 20 genes.
The model file names no subsystems; reactions are grouped by the subsystem or pathway that their identifiers have in BiGG, VMH, KEGG or MetaCyc, so a group may be only a fragment of its pathway.
The model names genes by KEGG entries, such as fer:FNB15_04195. These are probably homologs, not this organism's own genes.

- Selenate + ATP <=> PPi + Adenylylselenate in the cytosol. ATP:selenate adenylyltransferase (EC 2.7.7.4), encoded by fer:FNB15_04195 or ctyk:CTK_C12920 or ccyn:CGC48_08765 or nde:NIDE0411 or alus:STSP2_01044 or brc:BCCGELA001_32535 or ccm:Ccan_07560 or apai:APAC_2597 or bic:LMTR13_03575.
- Selenocysteine + AH2 <=> Selenide + L-Alanine + A in the cytosol. CHLREDRAFT_179884 aminotransferase-like protein [SP:A8JGE3_CHLRE] (EC 4.4.1.16), encoded by ccyn:CGC48_07935 or tmb:Thimo_2424 or rvi:RVIR1_05940.
- Selenite + 3 NADPH + 4 H+ <=> 3 H2O + 3 NADP + Selenide in the cytosol. Hydrogen selenide:NADP+ oxidoreductase (EC 1.8.1.-, 1.8.1.9), encoded by git:C6V83_10585 or ccyn:CGC48_08115 or ccyn:CGC48_06435 or mye:AB431_13555.
- Methylselenic acid + 2 NADPH + 3 H+ <=> Methaneselenol + 2 H2O + 2 NADP in the cytosol. methaneselenol:NADP+ oxidoreductase (EC 1.8.1.9), encoded by git:C6V83_10585 or ccyn:CGC48_08115 or ccyn:CGC48_06435 or mye:AB431_13555.
- Selenocystathionine + H2O <=> NH3 + Pyruvate + Selenohomocysteine in the cytosol. Selenocystathionine L-homocysteine-lyase (deaminating) (EC 4.4.1.8), encoded by mes:Meso_2643 or ccyn:CGC48_10055.
- 5-Methyltetrahydropteroyltri-L-glutamate + Selenohomocysteine <=> Tetrahydropteroyltri-L-glutamate + Selenomethionine in the cytosol. 5-methyltetrahydropteroyltri-L-glutamate:L-selenohomocysteine Se-methyltransferase (EC 2.1.1.13, 2.1.1.14), encoded by daa:AKL17_2636.
- Selenomethionine + ATP + 2 H+ + tRNA(Met) <=> Selenomethionyl-tRNA(Met) + PPi + AMP in the cytosol. Selenomethionine:tRNAMet ligase (AMP-forming) (EC 6.1.1.10), encoded by ccyn:CGC48_00955.